A KEGG organism pathway
Organism: Sphingomonas sp. LK11 (Prokaryotes > Bacteria > Alphaproteobacteria > Sphingomonas)
Projected from a reference pathway through KEGG orthologs, so not all of it need apply to this organism.

## Reactions
Daidzin => Daidzein. Daidzin + H2O <=> Daidzein + beta-D-Glucose (R13051, EC 3.2.1.21). Catalysed by beta-glucosidase: AV944_13185, AV944_07190, AV944_10250, AV944_11910; beta-glucosidase: AV944_06955.
Genistin => Genistein. Genistin + H2O <=> Genistein + beta-D-Glucose (R13052, EC 3.2.1.21). Catalysed by beta-glucosidase: AV944_13185, AV944_07190, AV944_10250, AV944_11910; beta-glucosidase: AV944_06955.
Isoquercitrin => Quercetin. Isoquercitrin + H2O <=> Quercetin + beta-D-Glucose (R13065, EC 3.2.1.21). Catalysed by beta-glucosidase: AV944_13185, AV944_07190, AV944_10250, AV944_11910; beta-glucosidase: AV944_06955.
Naringenin 7-O-beta-D-glucoside => Naringenin. Naringenin 7-O-beta-D-glucoside + H2O <=> Naringenin + beta-D-Glucose (R13081, EC 3.2.1.21). Catalysed by beta-glucosidase: AV944_13185, AV944_07190, AV944_10250, AV944_11910; beta-glucosidase: AV944_06955.

Name of this pathway: Degradation of flavonoids - Sphingomonas sp. LK11
KEGG pathway splk00946
Class: Metabolism > Biosynthesis of other secondary metabolites

Flavonoids are polyphenolic compounds with the C6-C3-C6 skeleton structure. Natural flavonoids, including their O-glycoside and C-glycoside forms, are synthesized as plant secondary metabolites and thus ubiquitously found in foods of plant origin. Because of the potential health benefits of dietary flavonoids, there has been much interest in characterizing the involvement of gut microbiome and identifying key metabolites and their interactions. For example, equol metabolized from soy products is known to have estrogenic activity.
